Pathway: Biosynthesis of amino acids - Escherichia coli O45:K1:H7 S88 (ExPEC)
KEGG pathway ecz01230
Organism: Escherichia coli O45:K1:H7 S88 (ExPEC) (Prokaryotes > Bacteria > Enterobacteria > Escherichia)
Derived from the reference map by orthology, which does not show that the pathway is active here.
Class: Pathway map

Valine/isoleucine biosynthesis, pyruvate => valine / 2-oxobutanoate => isoleucine (module M00019, complete in this genome):
(1) Pyruvate => (S)-2-Acetolactate. (S)-2-Acetolactate + CO2 <=> 2 Pyruvate (R00226, EC 2.2.1.6). Catalysed by acetolactate synthase I/II/III large subunit: ilvI (ECS88_0081), ilvB (ECS88_4096), ilvG (ECS88_4191); acetolactate synthase I/III small subunit: ilvH (ECS88_0082), ilvN (ECS88_4095); acetolactate synthase II small subunit: ilvM (ECS88_4192).
(2) (S)-2-Acetolactate <=> 3-Hydroxy-3-methyl-2-oxobutanoic acid (R05071, EC 1.1.1.86). Catalysed by ketol-acid reductoisomerase: ilvC (ECS88_4197).
(3) 3-Hydroxy-3-methyl-2-oxobutanoic acid => (R)-2,3-Dihydroxy-3-methylbutanoate. (R)-2,3-Dihydroxy-3-methylbutanoate + NADP+ <=> 3-Hydroxy-3-methyl-2-oxobutanoic acid + NADPH + H+ (R04440, EC 1.1.1.86). Catalysed by ketol-acid reductoisomerase: ilvC.
* Alternative to steps 2-3: (S)-2-Acetolactate => (R)-2,3-Dihydroxy-3-methylbutanoate. (R)-2,3-Dihydroxy-3-methylbutanoate + NADP+ <=> (S)-2-Acetolactate + NADPH + H+ (R04439, EC 1.1.1.86). Catalysed by ketol-acid reductoisomerase: ilvC.
(4) (R)-2,3-Dihydroxy-3-methylbutanoate => 3-Methyl-2-oxobutanoic acid. (R)-2,3-Dihydroxy-3-methylbutanoate <=> 3-Methyl-2-oxobutanoic acid + H2O (R04441, EC 4.2.1.9). Catalysed by dihydroxy-acid dehydratase: ilvD (ECS88_4194).
(5) 3-Methyl-2-oxobutanoic acid <=> L-Valine. L-Valine + 2-Oxoglutarate <=> 3-Methyl-2-oxobutanoic acid + L-Glutamate (R01214, EC 2.6.1.42). Catalysed by branched-chain amino acid aminotransferase: ilvE (ECS88_4193).
(6) New starting compound: 2-Oxobutanoate => (S)-2-Aceto-2-hydroxybutanoate. Pyruvate + 2-Oxobutanoate <=> (S)-2-Aceto-2-hydroxybutanoate + CO2 (R08648, EC 2.2.1.6). Catalysed by acetolactate synthase I/II/III large subunit: ilvI, ilvB, ilvG; acetolactate synthase I/III small subunit: ilvH, ilvN; acetolactate synthase II small subunit: ilvM.
(7) (S)-2-Aceto-2-hydroxybutanoate <=> (R)-3-Hydroxy-3-methyl-2-oxopentanoate (R05069, EC 1.1.1.86). Catalysed by ketol-acid reductoisomerase: ilvC.
(8) (R)-3-Hydroxy-3-methyl-2-oxopentanoate => (R)-2,3-Dihydroxy-3-methylpentanoate. (R)-2,3-Dihydroxy-3-methylpentanoate + NADP+ <=> (R)-3-Hydroxy-3-methyl-2-oxopentanoate + NADPH + H+ (R05068, EC 1.1.1.86). Catalysed by ketol-acid reductoisomerase: ilvC.
(9) (R)-2,3-Dihydroxy-3-methylpentanoate => (S)-3-Methyl-2-oxopentanoic acid. (R)-2,3-Dihydroxy-3-methylpentanoate <=> (S)-3-Methyl-2-oxopentanoic acid + H2O (R05070, EC 4.2.1.9). Catalysed by dihydroxy-acid dehydratase: ilvD.
(10) (S)-3-Methyl-2-oxopentanoic acid <=> L-Isoleucine. L-Isoleucine + 2-Oxoglutarate <=> (S)-3-Methyl-2-oxopentanoic acid + L-Glutamate (R02199, EC 2.6.1.42). Catalysed by branched-chain amino acid aminotransferase: ilvE.

Lysine biosynthesis, succinyl-DAP pathway, aspartate => lysine (module M00016, complete in this genome):
(1) L-Aspartate => 4-Phospho-L-aspartate. ATP + L-Aspartate <=> ADP + 4-Phospho-L-aspartate (R00480, EC 2.7.2.4). Catalysed by aspartate kinase: lysC (ECS88_4497); bifunctional aspartokinase / homoserine dehydrogenase 1: thrA (ECS88_0002); bifunctional aspartokinase / homoserine dehydrogenase 2: metL (ECS88_4391).
(2) 4-Phospho-L-aspartate => L-Aspartate 4-semialdehyde. L-Aspartate 4-semialdehyde + Orthophosphate + NADP+ <=> 4-Phospho-L-aspartate + NADPH + H+ (R02291, EC 1.2.1.11). Catalysed by aspartate-semialdehyde dehydrogenase: asd (ECS88_3831).
(3) L-Aspartate 4-semialdehyde => (2S,4S)-4-Hydroxy-2,3,4,5-tetrahydrodipicolinate. L-Aspartate 4-semialdehyde + Pyruvate <=> (2S,4S)-4-Hydroxy-2,3,4,5-tetrahydrodipicolinate + H2O (R10147, EC 4.3.3.7). Catalysed by 4-hydroxy-tetrahydrodipicolinate synthase: dapA (ECS88_0711), dapA (ECS88_2660), ECS88_3863.
(4) (2S,4S)-4-Hydroxy-2,3,4,5-tetrahydrodipicolinate => 2,3,4,5-Tetrahydrodipicolinate. 2,3,4,5-Tetrahydrodipicolinate + NAD+ + H2O <=> (2S,4S)-4-Hydroxy-2,3,4,5-tetrahydrodipicolinate + NADH + H+ (R04198, EC 1.17.1.8). Catalysed by 4-hydroxy-tetrahydrodipicolinate reductase: dapB (ECS88_0031). Alternatively: 2,3,4,5-Tetrahydrodipicolinate + NADP+ + H2O <=> (2S,4S)-4-Hydroxy-2,3,4,5-tetrahydrodipicolinate + NADPH + H+ (R04199, EC 1.17.1.8). Catalysed by 4-hydroxy-tetrahydrodipicolinate reductase: dapB.
(5) 2,3,4,5-Tetrahydrodipicolinate => N-Succinyl-2-L-amino-6-oxoheptanedioate. Succinyl-CoA + 2,3,4,5-Tetrahydrodipicolinate + H2O <=> CoA + N-Succinyl-2-L-amino-6-oxoheptanedioate (R04365, EC 2.3.1.117). Catalysed by 2,3,4,5-tetrahydropyridine-2,6-dicarboxylate N-succinyltransferase: dapD (ECS88_0175).
(6) N-Succinyl-2-L-amino-6-oxoheptanedioate => N-Succinyl-LL-2,6-diaminoheptanedioate. N-Succinyl-LL-2,6-diaminoheptanedioate + 2-Oxoglutarate <=> N-Succinyl-2-L-amino-6-oxoheptanedioate + L-Glutamate (R04475, EC 2.6.1.17). Catalysed by acetylornithine/N-succinyldiaminopimelate aminotransferase: argD (ECS88_3750).
(7) N-Succinyl-LL-2,6-diaminoheptanedioate => LL-2,6-Diaminoheptanedioate. N-Succinyl-LL-2,6-diaminoheptanedioate + H2O <=> Succinate + LL-2,6-Diaminoheptanedioate (R02734, EC 3.5.1.18). Catalysed by succinyl-diaminopimelate desuccinylase: dapE (ECS88_2652).
(8) LL-2,6-Diaminoheptanedioate <=> meso-2,6-Diaminoheptanedioate (R02735, EC 5.1.1.7). Catalysed by diaminopimelate epimerase: dapF (ECS88_4235).
(9) meso-2,6-Diaminoheptanedioate => L-Lysine. meso-2,6-Diaminoheptanedioate <=> L-Lysine + CO2 (R00451, EC 4.1.1.20). Catalysed by diaminopimelate decarboxylase: lysA (ECS88_3135).

Methionine biosynthesis, aspartate => homoserine => methionine (module M00017, complete in this genome):
(1) L-Aspartate => 4-Phospho-L-aspartate. Reaction R00480 (lysC, thrA, metL), as in step 1 of module M00016.
(2) 4-Phospho-L-aspartate => L-Aspartate 4-semialdehyde. Reaction R02291 (asd), as in step 2 of module M00016.
(3) L-Aspartate 4-semialdehyde => L-Homoserine. L-Homoserine + NAD+ <=> L-Aspartate 4-semialdehyde + NADH + H+ (R01773, EC 1.1.1.3). Catalysed by bifunctional aspartokinase / homoserine dehydrogenase 1: thrA; bifunctional aspartokinase / homoserine dehydrogenase 2: metL. Alternatively: L-Homoserine + NADP+ <=> L-Aspartate 4-semialdehyde + NADPH + H+ (R01775, EC 1.1.1.3). Catalysed by bifunctional aspartokinase / homoserine dehydrogenase 1: thrA; bifunctional aspartokinase / homoserine dehydrogenase 2: metL.
(4) L-Homoserine => O-Succinyl-L-homoserine. Succinyl-CoA + L-Homoserine <=> CoA + O-Succinyl-L-homoserine (R01777, EC 2.3.1.46). Catalysed by homoserine O-succinyltransferase/O-acetyltransferase: metA (ECS88_4478).
(5) O-Succinyl-L-homoserine => L-Cystathionine. O-Succinyl-L-homoserine + L-Cysteine <=> L-Cystathionine + Succinate (R03260, EC 2.5.1.48). Catalysed by cystathionine gamma-synthase: metB (ECS88_4390).
(6) From the product of step 3: L-Homoserine => O-Phospho-L-homoserine. ATP + L-Homoserine <=> ADP + O-Phospho-L-homoserine (R01771, EC 2.7.1.39). Catalysed by homoserine kinase: thrB (ECS88_0003).
(7) O-Phospho-L-homoserine => L-Cystathionine. Reaction R13363. No gene is listed for this step.
(8) L-Cystathionine => L-Homocysteine. L-Cystathionine + H2O <=> L-Homocysteine + Ammonia + Pyruvate (R01286, EC 4.4.1.13). Catalysed by cysteine-S-conjugate beta-lyase: metC (ECS88_3388); cysteine-S-conjugate beta-lyase: malY (ECS88_1669), ECS88_3109.
(9) L-Homocysteine => L-Methionine. 5-Methyltetrahydrofolate + L-Homocysteine <=> Tetrahydrofolate + L-Methionine (R00946, EC 2.1.1.13). Catalysed by 5-methyltetrahydrofolate--homocysteine methyltransferase: metH (ECS88_4483). Alternatively: 5-Methyltetrahydropteroyltri-L-glutamate + L-Homocysteine <=> Tetrahydropteroyltri-L-glutamate + L-Methionine (R04405, EC 2.1.1.14). Catalysed by 5-methyltetrahydropteroyltriglutamate--homocysteine methyltransferase: metE (ECS88_4257).

Histidine biosynthesis, PRPP => histidine (module M00026, complete in this genome):
(1) 5-Phospho-alpha-D-ribose 1-diphosphate => 1-(5-Phospho-D-ribosyl)-ATP. 1-(5-Phospho-D-ribosyl)-ATP + Diphosphate <=> ATP + 5-Phospho-alpha-D-ribose 1-diphosphate (R01071, EC 2.4.2.17). Catalysed by ATP phosphoribosyltransferase: hisG (ECS88_2118).
(2) 1-(5-Phospho-D-ribosyl)-ATP => Phosphoribosyl-AMP. 1-(5-Phospho-D-ribosyl)-ATP + H2O <=> Phosphoribosyl-AMP + Diphosphate (R04035, EC 3.6.1.31). Catalysed by phosphoribosyl-AMP cyclohydrolase / phosphoribosyl-ATP pyrophosphohydrolase: hisI (ECS88_2125).
(3) Phosphoribosyl-AMP => 5-(5-Phospho-D-ribosylaminoformimino)-1-(5-phosphoribosyl)-imidazole-4-carboxamide. Phosphoribosyl-AMP + H2O <=> 5-(5-Phospho-D-ribosylaminoformimino)-1-(5-phosphoribosyl)-imidazole-4-carboxamide (R04037, EC 3.5.4.19). Catalysed by phosphoribosyl-AMP cyclohydrolase / phosphoribosyl-ATP pyrophosphohydrolase: hisI.
(4) 5-(5-Phospho-D-ribosylaminoformimino)-1-(5-phosphoribosyl)-imidazole-4-carboxamide <=> N-(5'-Phospho-D-1'-ribulosylformimino)-5-amino-1-(5''-phospho-D-ribosyl)-4-imidazolecarboxamide (R04640, EC 5.3.1.16). Catalysed by phosphoribosylformimino-5-aminoimidazole carboxamide ribotide isomerase: hisA (ECS88_2123).
(5) N-(5'-Phospho-D-1'-ribulosylformimino)-5-amino-1-(5''-phospho-D-ribosyl)-4-imidazolecarboxamide => D-erythro-1-(Imidazol-4-yl)glycerol 3-phosphate. N-(5'-Phospho-D-1'-ribulosylformimino)-5-amino-1-(5''-phospho-D-ribosyl)-4-imidazolecarboxamide + L-Glutamine <=> D-erythro-1-(Imidazol-4-yl)glycerol 3-phosphate + 1-(5'-Phosphoribosyl)-5-amino-4-imidazolecarboxamide + L-Glutamate (R04558, EC 4.3.2.10). Catalysed by imidazole glycerol-phosphate synthase subunit HisF: hisF (ECS88_2124); imidazole glycerol-phosphate synthase subunit HisH: hisH (ECS88_2122).
(6) D-erythro-1-(Imidazol-4-yl)glycerol 3-phosphate => 3-(Imidazol-4-yl)-2-oxopropyl phosphate. D-erythro-1-(Imidazol-4-yl)glycerol 3-phosphate <=> 3-(Imidazol-4-yl)-2-oxopropyl phosphate + H2O (R03457, EC 4.2.1.19). Catalysed by imidazoleglycerol-phosphate dehydratase / histidinol-phosphatase: hisB (ECS88_2121).
(7) 3-(Imidazol-4-yl)-2-oxopropyl phosphate => L-Histidinol phosphate. L-Histidinol phosphate + 2-Oxoglutarate <=> 3-(Imidazol-4-yl)-2-oxopropyl phosphate + L-Glutamate (R03243, EC 2.6.1.9). Catalysed by histidinol-phosphate aminotransferase: hisC (ECS88_2120).
(8) L-Histidinol phosphate => L-Histidinol. L-Histidinol phosphate + H2O <=> L-Histidinol + Orthophosphate (R03013, EC 3.1.3.15). Catalysed by imidazoleglycerol-phosphate dehydratase / histidinol-phosphatase: hisB.
(9) L-Histidinol => L-Histidinal. L-Histidinol + NAD+ <=> L-Histidinal + NADH + H+ (R03012, EC 1.1.1.23). Catalysed by histidinol dehydrogenase: hisD (ECS88_2119).
(10) L-Histidinal => L-Histidine. L-Histidinal + H2O + NAD+ <=> L-Histidine + NADH + H+ (R01163, EC 1.1.1.23). Catalysed by histidinol dehydrogenase: hisD.

Shikimate pathway, phosphoenolpyruvate + erythrose-4P => chorismate (module M00022, complete in this genome):
(1) Phosphoenolpyruvate + D-Erythrose 4-phosphate => 2-Dehydro-3-deoxy-D-arabino-heptonate 7-phosphate. Phosphoenolpyruvate + D-Erythrose 4-phosphate + H2O <=> 2-Dehydro-3-deoxy-D-arabino-heptonate 7-phosphate + Orthophosphate (R01826, EC 2.5.1.54). Catalysed by 3-deoxy-7-phosphoheptulonate synthase: aroG (ECS88_0770), aroH (ECS88_1755), aroF (ECS88_2787), ECS88_p0123.
(2) 2-Dehydro-3-deoxy-D-arabino-heptonate 7-phosphate => 3-Dehydroquinate. 2-Dehydro-3-deoxy-D-arabino-heptonate 7-phosphate <=> 3-Dehydroquinate + Orthophosphate (R03083, EC 4.2.3.4). Catalysed by 3-dehydroquinate synthase: aroB (ECS88_3774).
(3) 3-Dehydroquinate => 3-Dehydroshikimate. 3-Dehydroquinate <=> 3-Dehydroshikimate + H2O (R03084, EC 4.2.1.10). Catalysed by 3-dehydroquinate dehydratase I: aroD (ECS88_1743).
(4) 3-Dehydroshikimate => Shikimate. Shikimate + NADP+ <=> 3-Dehydroshikimate + NADPH + H+ (R02413, EC 1.1.1.25). Catalysed by shikimate dehydrogenase: aroE (ECS88_3669).
(5) Shikimate => Shikimate 3-phosphate. ATP + Shikimate <=> ADP + Shikimate 3-phosphate (R02412, EC 2.7.1.71). Catalysed by shikimate kinase: aroL (ECS88_0383), aroK (ECS88_3775).
(6) Shikimate 3-phosphate => 5-O-(1-Carboxyvinyl)-3-phosphoshikimate. Phosphoenolpyruvate + Shikimate 3-phosphate <=> Orthophosphate + 5-O-(1-Carboxyvinyl)-3-phosphoshikimate (R03460, EC 2.5.1.19). Catalysed by 3-phosphoshikimate 1-carboxyvinyltransferase: aroA (ECS88_0936).
(7) 5-O-(1-Carboxyvinyl)-3-phosphoshikimate => Chorismate. 5-O-(1-Carboxyvinyl)-3-phosphoshikimate <=> Chorismate + Orthophosphate (R01714, EC 4.2.3.5). Catalysed by chorismate synthase: aroC (ECS88_2477).

Tryptophan biosynthesis, chorismate => tryptophan (module M00023, complete in this genome):
(1) Chorismate => Anthranilate. Chorismate + Ammonia <=> Anthranilate + Pyruvate + H2O (R00985, EC 4.1.3.27). Catalysed by anthranilate synthase component I: trpE (ECS88_1399); anthranilate synthase/phosphoribosyltransferase: trpD (ECS88_1398). Alternatively: Chorismate + L-Glutamine <=> Anthranilate + Pyruvate + L-Glutamate (R00986, EC 4.1.3.27). Catalysed by anthranilate synthase component I: trpE; anthranilate synthase/phosphoribosyltransferase: trpD.
(2) Anthranilate => N-(5-Phospho-D-ribosyl)anthranilate. N-(5-Phospho-D-ribosyl)anthranilate + Diphosphate <=> Anthranilate + 5-Phospho-alpha-D-ribose 1-diphosphate (R01073, EC 2.4.2.18). Catalysed by anthranilate synthase/phosphoribosyltransferase: trpD.
(3) N-(5-Phospho-D-ribosyl)anthranilate <=> 1-(2-Carboxyphenylamino)-1-deoxy-D-ribulose 5-phosphate (R03509, EC 5.3.1.24). Catalysed by indole-3-glycerol phosphate synthase / phosphoribosylanthranilate isomerase: trpC (ECS88_1397).
(4) 1-(2-Carboxyphenylamino)-1-deoxy-D-ribulose 5-phosphate => Indoleglycerol phosphate. 1-(2-Carboxyphenylamino)-1-deoxy-D-ribulose 5-phosphate <=> Indoleglycerol phosphate + CO2 + H2O (R03508, EC 4.1.1.48). Catalysed by indole-3-glycerol phosphate synthase / phosphoribosylanthranilate isomerase: trpC.
(5) Indoleglycerol phosphate => L-Tryptophan. L-Serine + Indoleglycerol phosphate <=> L-Tryptophan + D-Glyceraldehyde 3-phosphate + H2O (R02722, EC 4.2.1.20). Catalysed by tryptophan synthase alpha chain: trpA (ECS88_1395); tryptophan synthase beta chain: trpB (ECS88_1396).

Glycolysis, core module involving three-carbon compounds (module M00002, complete in this genome):
(1) Glycerone phosphate <=> D-Glyceraldehyde 3-phosphate. D-Glyceraldehyde 3-phosphate <=> Glycerone phosphate (R01015, EC 5.3.1.1). Catalysed by triosephosphate isomerase (TIM): tpiA (ECS88_4369).
(2) D-Glyceraldehyde 3-phosphate <=> 3-Phospho-D-glyceroyl phosphate. D-Glyceraldehyde 3-phosphate + Orthophosphate + NAD+ <=> 3-Phospho-D-glyceroyl phosphate + NADH + H+ (R01061, EC 1.2.1.12). Catalysed by glyceraldehyde 3-phosphate dehydrogenase (phosphorylating): gapC (ECS88_1512), gapA (ECS88_1832).
(3) 3-Phospho-D-glyceroyl phosphate <=> 3-Phospho-D-glycerate. ATP + 3-Phospho-D-glycerate <=> ADP + 3-Phospho-D-glyceroyl phosphate (R01512, EC 2.7.2.3). Catalysed by phosphoglycerate kinase: pgk (ECS88_3202).
(4) 3-Phospho-D-glycerate <=> 2-Phospho-D-glycerate. 2-Phospho-D-glycerate <=> 3-Phospho-D-glycerate (R01518, EC 5.4.2.11, 5.4.2.12). Catalysed by 2,3-bisphosphoglycerate-dependent phosphoglycerate mutase: gpmA (ECS88_0771); 2,3-bisphosphoglycerate-independent phosphoglycerate mutase: gpmI (ECS88_4029); 2,3-bisphosphoglycerate-dependent phosphoglycerate mutase: ytjC (ECS88_5078).
(5) 2-Phospho-D-glycerate <=> Phosphoenolpyruvate. 2-Phospho-D-glycerate <=> Phosphoenolpyruvate + H2O (R00658, EC 4.2.1.11). Catalysed by enolase 1/2/3: eno (ECS88_3047).
(6) Phosphoenolpyruvate => Pyruvate. ATP + Pyruvate <=> ADP + Phosphoenolpyruvate (R00200, EC 2.7.1.40). Catalysed by pyruvate kinase: pykF (ECS88_1726), pykA (ECS88_1911).

Ornithine biosynthesis, glutamate => ornithine (module M00028, complete in this genome):
(1) L-Glutamate => N-Acetyl-L-glutamate. Acetyl-CoA + L-Glutamate <=> CoA + N-Acetyl-L-glutamate (R00259, EC 2.3.1.1). Catalysed by amino-acid N-acetyltransferase: argA (ECS88_3113).
(2) N-Acetyl-L-glutamate => N-Acetyl-L-glutamate 5-phosphate. ATP + N-Acetyl-L-glutamate <=> ADP + N-Acetyl-L-glutamate 5-phosphate (R02649, EC 2.7.2.8). Catalysed by acetylglutamate kinase: argB (ECS88_4414).
(3) N-Acetyl-L-glutamate 5-phosphate => N-Acetyl-L-glutamate 5-semialdehyde. N-Acetyl-L-glutamate 5-semialdehyde + Orthophosphate + NADP+ <=> N-Acetyl-L-glutamate 5-phosphate + NADPH + H+ (R03443, EC 1.2.1.38). Catalysed by N-acetyl-gamma-glutamyl-phosphate reductase: argC (ECS88_4413).
(4) N-Acetyl-L-glutamate 5-semialdehyde => N-Acetylornithine. N-Acetylornithine + 2-Oxoglutarate <=> N-Acetyl-L-glutamate 5-semialdehyde + L-Glutamate (R02283, EC 2.6.1.11). Catalysed by acetylornithine/N-succinyldiaminopimelate aminotransferase: argD.
(5) N-Acetylornithine => L-Ornithine. N-Acetylornithine + H2O <=> Acetate + L-Ornithine (R00669, EC 3.5.1.16). Catalysed by acetylornithine deacetylase: argE (ECS88_4412).

Pentose phosphate pathway, non-oxidative phase, fructose-6P => ribose-5P (module M00007, complete in this genome):
(1) D-Fructose 6-phosphate + D-Glyceraldehyde 3-phosphate <=> D-Erythrose 4-phosphate + D-Xylulose 5-phosphate (R01067, EC 2.2.1.1). Catalysed by transketolase: tktB (ECS88_2644), tktA (ECS88_3217), ECS88_4264.
(2) D-Erythrose 4-phosphate + D-Fructose 6-phosphate <=> Sedoheptulose 7-phosphate + D-Glyceraldehyde 3-phosphate. Sedoheptulose 7-phosphate + D-Glyceraldehyde 3-phosphate <=> D-Erythrose 4-phosphate + D-Fructose 6-phosphate (R08575, EC 2.2.1.2). Catalysed by transaldolase: talB (ECS88_0009), talA (ECS88_2643).
(3) Sedoheptulose 7-phosphate + D-Glyceraldehyde 3-phosphate <=> D-Ribose 5-phosphate + D-Xylulose 5-phosphate (R01641, EC 2.2.1.1). Catalysed by transketolase: tktB, tktA, ECS88_4264.
(4) D-Xylulose 5-phosphate <=> D-Ribulose 5-phosphate. D-Ribulose 5-phosphate <=> D-Xylulose 5-phosphate (R01529, EC 5.1.3.1). Catalysed by ribulose-phosphate 3-epimerase: rpe (ECS88_3771).
(5) D-Ribulose 5-phosphate <=> D-Ribose 5-phosphate. D-Ribose 5-phosphate <=> D-Ribulose 5-phosphate (R01056, EC 5.3.1.6). Catalysed by ribose 5-phosphate isomerase A: rpiA (ECS88_3193); ribose 5-phosphate isomerase B: rpiB (ECS88_4591).

Serine biosynthesis, glycerate-3P => serine (module M00020, complete in this genome):
(1) 3-Phospho-D-glycerate <=> 3-Phosphonooxypyruvate. 3-Phospho-D-glycerate + NAD+ <=> 3-Phosphonooxypyruvate + NADH + H+ (R01513, EC 1.1.1.95). Catalysed by D-3-phosphoglycerate dehydrogenase / 2-oxoglutarate reductase: ECS88_3107, serA (ECS88_3192).
(2) 3-Phosphonooxypyruvate <=> O-Phospho-L-serine. O-Phospho-L-serine + 2-Oxoglutarate <=> 3-Phosphonooxypyruvate + L-Glutamate (R04173, EC 2.6.1.52). Catalysed by phosphoserine aminotransferase: serC (ECS88_0935).
(3) O-Phospho-L-serine => L-Serine. O-Phospho-L-serine + H2O <=> L-Serine + Orthophosphate (R00582, EC 3.1.3.3). Catalysed by phosphoserine phosphatase: serB (ECS88_5069).

Phenylalanine biosynthesis, chorismate => phenylpyruvate => phenylalanine (module M00024, complete in this genome):
(1) Chorismate <=> Prephenate (R01715, EC 5.4.99.5). Catalysed by chorismate mutase / prephenate dehydratase: pheA (ECS88_2785); chorismate mutase / prephenate dehydrogenase: tyrA (ECS88_2786).
(2) Prephenate => Phenylpyruvate. Prephenate <=> Phenylpyruvate + H2O + CO2 (R01373, EC 4.2.1.51). Catalysed by chorismate mutase / prephenate dehydratase: pheA.
(3) Phenylpyruvate => L-Phenylalanine. L-Phenylalanine + 2-Oxoglutarate <=> Phenylpyruvate + L-Glutamate (R00694, EC 2.6.1.1, 2.6.1.57, 2.6.1.9). Catalysed by aspartate aminotransferase: aspC (ECS88_0956); histidinol-phosphate aminotransferase: hisC; aromatic-amino-acid transaminase: tyrB (ECS88_4533).

Tyrosine biosynthesis, chorismate => HPP => tyrosine (module M00025, complete in this genome):
(1) Chorismate => Prephenate. Reaction R01715 (pheA, tyrA), as in step 1 of module M00024.
(2) Prephenate => 3-(4-Hydroxyphenyl)pyruvate. Prephenate + NAD+ <=> 3-(4-Hydroxyphenyl)pyruvate + CO2 + NADH + H+ (R01728, EC 1.3.1.12). Catalysed by chorismate mutase / prephenate dehydrogenase: tyrA.
(3) 3-(4-Hydroxyphenyl)pyruvate => L-Tyrosine. L-Tyrosine + 2-Oxoglutarate <=> 3-(4-Hydroxyphenyl)pyruvate + L-Glutamate (R00734, EC 2.6.1.1, 2.6.1.57, 2.6.1.9). Catalysed by aspartate aminotransferase: aspC; histidinol-phosphate aminotransferase: hisC; aromatic-amino-acid transaminase: tyrB.

Citrate cycle, first carbon oxidation, oxaloacetate => 2-oxoglutarate (module M00010, complete in this genome):
(1) Oxaloacetate + Acetyl-CoA => Citrate. Citrate + CoA <=> Acetyl-CoA + H2O + Oxaloacetate (R00351, EC 2.3.3.1, 2.3.3.5). Catalysed by citrate synthase: gltA (ECS88_0745); 2-methylcitrate synthase: prpC (ECS88_0344).
(2) Citrate => Isocitrate. Citrate <=> cis-Aconitate + H2O (R01325, EC 4.2.1.3). Catalysed by aconitate hydratase: ybhJ (ECS88_0788), acnA (ECS88_1416); aconitate hydratase 2 / 2-methylisocitrate dehydratase: acnB (ECS88_0127). Then: Isocitrate <=> cis-Aconitate + H2O (R01900, EC 4.2.1.3). Catalysed by aconitate hydratase: ybhJ, acnA; aconitate hydratase 2 / 2-methylisocitrate dehydratase: acnB. Alternatively: Citrate <=> Isocitrate (R01324, EC 4.2.1.3). Catalysed by aconitate hydratase: ybhJ, acnA; aconitate hydratase 2 / 2-methylisocitrate dehydratase: acnB.
(3) Isocitrate => 2-Oxoglutarate. Isocitrate + NADP+ <=> Oxalosuccinate + NADPH + H+ (R01899, EC 1.1.1.42). Catalysed by isocitrate dehydrogenase: icd (ECS88_1151). Then: Oxalosuccinate <=> 2-Oxoglutarate + CO2 (R00268, EC 1.1.1.42). Catalysed by isocitrate dehydrogenase: icd. Alternatively: Isocitrate + NADP+ <=> 2-Oxoglutarate + CO2 + NADPH + H+ (R00267, EC 1.1.1.42). Catalysed by isocitrate dehydrogenase: icd.

Proline biosynthesis, glutamate => proline (module M00015, complete in this genome):
(1) L-Glutamate => L-Glutamyl 5-phosphate. ATP + L-Glutamate <=> ADP + L-Glutamyl 5-phosphate (R00239, EC 2.7.2.11). Catalysed by glutamate 5-kinase: proB (ECS88_0277).
(2) L-Glutamyl 5-phosphate => L-Glutamate 5-semialdehyde. L-Glutamate 5-semialdehyde + Orthophosphate + NADP+ <=> L-Glutamyl 5-phosphate + NADPH + H+ (R03313, EC 1.2.1.41). Catalysed by glutamate-5-semialdehyde dehydrogenase: proA (ECS88_0278).
(3) L-Glutamate 5-semialdehyde => (S)-1-Pyrroline-5-carboxylate. L-Glutamate 5-semialdehyde <=> (S)-1-Pyrroline-5-carboxylate + H2O (R03314). Non-enzymatic.
(4) (S)-1-Pyrroline-5-carboxylate => L-Proline. L-Proline + NADP+ <=> (S)-1-Pyrroline-5-carboxylate + NADPH + H+ (R01251, EC 1.5.1.2). Catalysed by pyrroline-5-carboxylate reductase: proC (ECS88_0381).

Arginine biosynthesis, ornithine => arginine (module M00844, complete in this genome):
(1) Carbamoyl phosphate + L-Ornithine => L-Citrulline. Carbamoyl phosphate + L-Ornithine <=> Orthophosphate + L-Citrulline (R01398, EC 2.1.3.3). Catalysed by ornithine carbamoyltransferase: argI (ECS88_4841).
(2) L-Citrulline + L-Aspartate => N-(L-Arginino)succinate. ATP + L-Citrulline + L-Aspartate <=> AMP + Diphosphate + N-(L-Arginino)succinate (R01954, EC 6.3.4.5). Catalysed by argininosuccinate synthase: argG (ECS88_3555).
(3) N-(L-Arginino)succinate => L-Arginine + Fumarate. N-(L-Arginino)succinate <=> Fumarate + L-Arginine (R01086, EC 4.3.2.1). Catalysed by argininosuccinate lyase: argH (ECS88_4415).

Cysteine biosynthesis, serine => cysteine (module M00021, complete in this genome):
(1) L-Serine => O-Acetyl-L-serine. L-Serine + Acetyl-CoA <=> O-Acetyl-L-serine + CoA (R00586, EC 2.3.1.30). Catalysed by serine O-acetyltransferase: wbvC (ECS88_2131), cysE (ECS88_4024).
(2) O-Acetyl-L-serine + Hydrogen sulfide => L-Cysteine. O-Acetyl-L-serine + Hydrogen sulfide <=> L-Cysteine + Acetate (R00897, EC 2.5.1.47). Catalysed by cysteine synthase: cysK (ECS88_2604).

Formaldehyde assimilation, ribulose monophosphate pathway (module M00345, partly present):
(1) D-Ribulose 5-phosphate + Formaldehyde <=> D-arabino-Hex-3-ulose 6-phosphate. Reaction R05338. No gene is listed for this step.
(2) D-arabino-Hex-3-ulose 6-phosphate <=> D-Fructose 6-phosphate (R05339, EC 5.3.1.27). Catalysed by 6-phospho-3-hexuloisomerase: conserved hypothetical protein (ECS88_4262).
(3) D-Fructose 6-phosphate <=> D-Fructose 1,6-bisphosphate. ATP + D-Fructose 6-phosphate <=> ADP + D-Fructose 1,6-bisphosphate (R00756, EC 2.7.1.11). Catalysed by 6-phosphofructokinase 1: pfkA (ECS88_4366); 6-phosphofructokinase 2: pfkB (ECS88_1775).
(4) D-Fructose 1,6-bisphosphate <=> D-Glyceraldehyde 3-phosphate. D-Fructose 1,6-bisphosphate <=> Glycerone phosphate + D-Glyceraldehyde 3-phosphate (R01068, EC 4.1.2.13). Catalysed by fructose-bisphosphate aldolase, class II: fbaA (ECS88_3201), ECS88_4074, ECS88_4075; fructose-bisphosphate aldolase, class I: fbaB (ECS88_2239).

Isoleucine biosynthesis, pyruvate => 2-oxobutanoate (module M00535, partly present):
(1) Pyruvate => (R)-2-Methylmalate. Reaction R07399. No gene is listed for this step.
(2) (R)-2-Methylmalate => 2-Methylmaleate. (R)-2-Methylmalate <=> 2-Methylmaleate + H2O (R03896, EC 4.2.1.35). Catalysed by 3-isopropylmalate/(R)-2-methylmalate dehydratase large subunit: leuC (ECS88_0077); 3-isopropylmalate/(R)-2-methylmalate dehydratase small subunit: leuD (ECS88_0076).
(3) 2-Methylmaleate => D-erythro-3-Methylmalate. 2-Methylmaleate + H2O <=> D-erythro-3-Methylmalate (R03898, EC 4.2.1.35). Catalysed by 3-isopropylmalate/(R)-2-methylmalate dehydratase large subunit: leuC; 3-isopropylmalate/(R)-2-methylmalate dehydratase small subunit: leuD.
(4) D-erythro-3-Methylmalate => 2-Oxobutanoate. 2-Oxobutanoate + CO2 + NADH + H+ <=> D-erythro-3-Methylmalate + NAD+ (R00994, EC 1.1.1.85). Catalysed by 3-isopropylmalate dehydrogenase: leuB (ECS88_0078).

Cysteine biosynthesis, methionine => cysteine (module M00609, partly present):
(1) L-Methionine => S-Adenosyl-L-methionine. Orthophosphate + Diphosphate + S-Adenosyl-L-methionine <=> ATP + L-Methionine + H2O (R00177, EC 2.5.1.6). Catalysed by S-adenosylmethionine synthetase: metK (ECS88_3224), metK (ECS88_4662).
(2) S-Adenosyl-L-methionine => S-Adenosyl-L-homocysteine. Reaction R10404. No gene is listed for this step.
(3) S-Adenosyl-L-homocysteine => S-Ribosyl-L-homocysteine. S-Adenosyl-L-homocysteine + H2O <=> S-Ribosyl-L-homocysteine + Adenine (R00194, EC 3.2.2.9). Catalysed by adenosylhomocysteine nucleosidase: pfs (ECS88_0170).
(4) S-Ribosyl-L-homocysteine => L-Homocysteine. S-Ribosyl-L-homocysteine <=> (S)-4,5-Dihydroxypentane-2,3-dione + L-Homocysteine (R01291, EC 4.4.1.21). Catalysed by S-ribosylhomocysteine lyase: luxS (ECS88_2954).
(5) L-Homocysteine => L-Cystathionine. Reaction R10305. No gene is listed for this step.
(6) L-Cystathionine => L-Cysteine. Reaction R01001. No gene is listed for this step.

Further reactions:
* N-Acetyl-L-citrulline => L-Citrulline. N-Acetyl-L-citrulline + H2O <=> Acetate + L-Citrulline (R09107, EC 3.5.1.16). Catalysed by acetylornithine deacetylase: argE.
* L-Threonine => 2-Oxobutanoate. L-Threonine <=> 2-Oxobutanoate + Ammonia (R00996, EC 4.3.1.19). Catalysed by threonine dehydratase: tdcB (ECS88_3510), ilvA (ECS88_4195).
* O-Phospho-L-homoserine => L-Threonine. O-Phospho-L-homoserine + H2O <=> L-Threonine + Orthophosphate (R01466, EC 4.2.3.1). Catalysed by threonine synthase: thrC (ECS88_0004).
* Prephenate => L-Arogenate. Oxaloacetate + L-Arogenate <=> L-Aspartate + Prephenate (R01731, EC 2.6.1.57). Catalysed by aromatic-amino-acid transaminase: tyrB.
* L-Arogenate => L-Phenylalanine. L-Arogenate <=> L-Phenylalanine + H2O + CO2 (R00691, EC 4.2.1.51). Catalysed by chorismate mutase / prephenate dehydratase: pheA.
* D-Ribose 5-phosphate => 5-Phospho-alpha-D-ribose 1-diphosphate. ATP + D-Ribose 5-phosphate <=> AMP + 5-Phospho-alpha-D-ribose 1-diphosphate (R01049, EC 2.7.6.1). Catalysed by ribose-phosphate pyrophosphokinase: prsA (ECS88_1275).
* 3-Methyl-2-oxobutanoic acid => alpha-Isopropylmalate. alpha-Isopropylmalate + CoA <=> Acetyl-CoA + 3-Methyl-2-oxobutanoic acid + H2O (R01213, EC 2.3.3.13). Catalysed by 2-isopropylmalate synthase: leuA (ECS88_0079).
* alpha-Isopropylmalate => (2R,3S)-3-Isopropylmalate. (2R,3S)-3-Isopropylmalate <=> alpha-Isopropylmalate (R10170, EC 4.2.1.33). Catalysed by 3-isopropylmalate/(R)-2-methylmalate dehydratase large subunit: leuC; 3-isopropylmalate/(R)-2-methylmalate dehydratase small subunit: leuD.
* (2R,3S)-3-Isopropylmalate => 4-Methyl-2-oxopentanoate. (2R,3S)-3-Isopropylmalate + NAD+ <=> 4-Methyl-2-oxopentanoate + CO2 + NADH + H+ (R10052, EC 1.1.1.85). Catalysed by 3-isopropylmalate dehydrogenase: leuB.
* L-Aspartate <=> Oxaloacetate. L-Aspartate + 2-Oxoglutarate <=> Oxaloacetate + L-Glutamate (R00355, EC 2.6.1.1). Catalysed by aspartate aminotransferase: aspC.
* L-Aspartate => L-Asparagine. ATP + L-Aspartate + Ammonia <=> AMP + Diphosphate + L-Asparagine (R00483, EC 6.3.1.1). Catalysed by aspartate--ammonia ligase: asnA (ECS88_4166).
* L-Aspartate => L-Asparagine. ATP + L-Aspartate + L-Glutamine + H2O <=> AMP + Diphosphate + L-Asparagine + L-Glutamate (R00578, EC 6.3.5.4). Catalysed by asparagine synthase (glutamine-hydrolysing): asnB (ECS88_0699).
* L-Glutamate => L-Glutamine. ATP + L-Glutamate + Ammonia <=> ADP + Orthophosphate + L-Glutamine (R00253, EC 6.3.1.2). Catalysed by glutamine synthetase: glnA (ECS88_4320).
* L-Glutamine => L-Glutamate. 2 L-Glutamate + NADP+ <=> L-Glutamine + 2-Oxoglutarate + NADPH + H+ (R00114, EC 1.4.1.13). Catalysed by glutamate synthase (NADPH) large chain: gltB (ECS88_3596); glutamate synthase (NADPH) small chain: gltD (ECS88_3597).
* L-Threonine <=> Glycine. L-Threonine <=> Glycine + Acetaldehyde (R00751, EC 4.1.2.48). Catalysed by threonine aldolase: ltaE (ECS88_0891).
* Glycine <=> L-Serine. 5,10-Methylenetetrahydrofolate + Glycine + H2O <=> Tetrahydrofolate + L-Serine (R00945, EC 2.1.2.1). Catalysed by glycine hydroxymethyltransferase: glyA (ECS88_2721).
* L-Serine => Pyruvate. L-Serine <=> Pyruvate + Ammonia (R00220, EC 4.3.1.17, 4.3.1.19). Catalysed by L-serine dehydratase: sdaA (ECS88_1866), sdaB (ECS88_3066), tdcG (ECS88_3505); threonine dehydratase: tdcB, ilvA.
* 2-Oxoglutarate <=> L-Glutamate. L-Alanine + 2-Oxoglutarate <=> Pyruvate + L-Glutamate (R00258, EC 2.6.1.2). Catalysed by alanine-synthesizing transaminase: yfbQ (ECS88_2437).
* (S)-1-Pyrroline-5-carboxylate => L-Proline. L-Proline + NAD+ <=> (S)-1-Pyrroline-5-carboxylate + NADH + H+ (R01248, EC 1.5.1.2). Catalysed by pyrroline-5-carboxylate reductase: proC.
* O-Phospho-L-serine => L-Cysteine. O-Phospho-L-serine + Hydrogen sulfide <=> L-Cysteine + Orthophosphate (R07274, EC 2.5.1.47). Catalysed by cysteine synthase: cysK.
* O-Acetyl-L-serine => S-Sulfo-L-cysteine. O-Acetyl-L-serine + Thiosulfate <=> S-Sulfo-L-cysteine + Acetate (R03132, EC 2.5.1.144). Catalysed by S-sulfo-L-cysteine synthase (O-acetyl-L-serine-dependent): cysM (ECS88_2610).
* L-Histidinol => L-Histidine. L-Histidinol + 2 NAD+ + H2O <=> L-Histidine + 2 NADH + 2 H+ (R01158, EC 1.1.1.23). Catalysed by histidinol dehydrogenase: hisD.
* L-Leucine <=> 4-Methyl-2-oxopentanoate. L-Leucine + 2-Oxoglutarate <=> 4-Methyl-2-oxopentanoate + L-Glutamate (R01090, EC 2.6.1.42). Catalysed by branched-chain amino acid aminotransferase: ilvE.

Modules complete in this genome:
* Valine/isoleucine biosynthesis, pyruvate => valine / 2-oxobutanoate => isoleucine (M00019)
* Serine biosynthesis, glycerate-3P => serine (M00020)
* Cysteine biosynthesis, serine => cysteine (M00021)
* Shikimate pathway, phosphoenolpyruvate + erythrose-4P => chorismate (M00022)
* Tryptophan biosynthesis, chorismate => tryptophan (M00023)
* Phenylalanine biosynthesis, chorismate => phenylpyruvate => phenylalanine (M00024)
* Tyrosine biosynthesis, chorismate => HPP => tyrosine (M00025)
* Histidine biosynthesis, PRPP => histidine (M00026)
* Ornithine biosynthesis, glutamate => ornithine (M00028)
* Citrate cycle, first carbon oxidation, oxaloacetate => 2-oxoglutarate (M00010)
* Glycolysis, core module involving three-carbon compounds (M00002)
* PRPP biosynthesis, ribose-5P => PRPP (M00005)
* Pentose phosphate pathway, non-oxidative phase, fructose-6P => ribose-5P (M00007)
* Proline biosynthesis, glutamate => proline (M00015)
* Lysine biosynthesis, succinyl-DAP pathway, aspartate => lysine (M00016)
* Methionine biosynthesis, aspartate => homoserine => methionine (M00017)
* Threonine biosynthesis, aspartate => homoserine => threonine (M00018)
* Isoleucine biosynthesis, threonine => 2-oxobutanoate => isoleucine (M00570)
* Leucine biosynthesis, 2-oxoisovalerate => 2-oxoisocaproate (M00432)
* Arginine biosynthesis, ornithine => arginine (M00844)
